Path2Models BMID000000142174: Carbon fixation in photosynthetic organisms
Organism: Lactobacillus amylovorus (strain GRL 1118)
11 reactions and 9 genes.
The model assigns no subsystems; reactions are grouped by the KEGG pathway of their KEGG reaction, so a group may be only a fragment of its pathway. Arrows are two-way because the pipeline did not curate directions.

1. D-fructose-1,6-bisphosphate D-glyceraldehyde-3-phosphate-lyase (glycerone-phosphate-forming), EC 4.1.2.13
   D-fructofuranose 1,6-bisphosphate(4-) ⇌ D-glyceraldehyde 3-phosphate + glycerone phosphate  (intracellular)
   Genes: LAB52_RS07890

2. D-glyceraldehyde-3-phosphate:NAD+ oxidoreductase (phosphorylating), EC 1.2.1.12, 1.2.1.13, 1.2.1.59
   H(+) + NADH(2-) + 3-phosphonato-D-glyceroyl phosphate(4-) ⇌ D-glyceraldehyde 3-phosphate + NAD(+) + phosphate  (intracellular)
   Genes: gap

3. D-glyceraldehyde-3-phosphate aldose-ketose-isomerase, EC 5.3.1.1
   glycerone phosphate ⇌ D-glyceraldehyde 3-phosphate  (intracellular)
   Genes: tpiA

4. D-glyceraldehyde-3-phosphate:NADP+ oxidoreductase (phosphorylating), EC 1.2.1.13, 1.2.1.59
   H(+) + 3-phosphonato-D-glyceroyl phosphate(4-) + NADPH ⇌ NADP(+) + D-glyceraldehyde 3-phosphate + phosphate  (intracellular)
   Genes: gap

5. Sedoheptulose 1,7-bisphosphate D-glyceraldehyde-3-phosphate-lyase, EC 4.1.2.-, 4.1.2.13
   D-erythrose 4-phosphate(2-) + glycerone phosphate ⇌ sedoheptulose 1,7-bisphosphate(4-)  (intracellular)
   Genes: LAB52_RS07890

6. ATP:3-phospho-D-glycerate 1-phosphotransferase, EC 2.7.2.3
   3-phosphonato-D-glyceroyl phosphate(4-) + ADP ⇌ 3-phospho-D-glycerate + ATP  (intracellular)
   Genes: LAB52_RS03590

7. D-Ribulose-5-phosphate 3-epimerase, EC 5.1.3.1
   D-xylulose 5-phosphate(2-) ⇌ D-ribulose 5-phosphate(2-)  (intracellular)
   Genes: rpe

8. D-ribose-5-phosphate aldose-ketose-isomerase, EC 5.3.1.20, 5.3.1.6
   D-ribulose 5-phosphate(2-) ⇌ D-ribose 5-phosphate  (intracellular)
   Genes: rpiA

9. D-Fructose-1,6-bisphosphate 1-phosphohydrolase, EC 3.1.3.11
   H2O + D-fructofuranose 1,6-bisphosphate(4-) ⇌ beta-D-fructofuranose 6-phosphate(2-) + phosphate  (intracellular)
   Genes: pfkA

10. ATP:oxaloacetate carboxy-lyase (transphosphorylating;phosphoenolpyruvate-forming), EC 4.1.1.49
   CO(2) + ADP + phosphoenolpyruvate ⇌ ATP + oxaloacetate  (intracellular)
   Genes: LAB52_RS02430 or ppc

11. phosphate:oxaloacetate carboxy-lyase (adding phosphate;phosphoenolpyruvate-forming), EC 4.1.1.31
   H(+) + oxaloacetate + phosphate ⇌ CO(2) + H2O + phosphoenolpyruvate  (intracellular)
   Genes: ppc or LAB52_RS02430

Genes: LAB52_RS07890, gap, tpiA, LAB52_RS03590, LAB52_RS02430, ppc, rpiA, rpe, pfkA